AGORA2 Helicobacter pylori HLJHP256: Pyrimidine synthesis
Organism: Helicobacter pylori HLJHP256
9 reactions and 12 genes.
Reactions are grouped by the subsystem they have in other AGORA2 strains.

1. Carbamoyl-Phosphate Synthase (Glutamine-Hydrolysing) (CBPS), EC 6.3.5.5
   2 ATP + L-glutamine + H2O + Bicarbonate -> 2 ADP + Carbamoyl phosphate + L-glutamate + 2 H+ + phosphate  (cytoplasm)
   Genes: 1214221.3.1037_4.peg or 1214221.3.1313_1.peg

2. aspartate carbamoyltransferase (ASPCT), EC 2.1.3.2
   L-aspartate + Carbamoyl phosphate -> N-Carbamoyl-L-aspartate + H+ + phosphate  (cytoplasm)
   Genes: 1214221.3.311_5.peg

3. Dihydroorotase (DHORTS), EC 3.5.2.3
   (S)-dihydroorotate + H2O <-> N-Carbamoyl-L-aspartate + H+  (cytoplasm)
   Genes: 1214221.3.108_6.peg

4. CTP Synthase (Glutamine) (CTPS2), EC 6.3.4.2
   ATP + L-glutamine + H2O + UTP -> ADP + CTP + L-glutamate + 2 H+ + phosphate  (cytoplasm)
   Genes: 1214221.3.329_19.peg

5. dihydoorotic acid dehydrogenase (quinone8) (DHORD2), EC 1.3.5.2
   (S)-dihydroorotate + Ubiquinone-8 -> Orotate + Ubiquinol-8  (cytoplasm)
   Genes: 1214221.3.235_7.peg

6. Orotidine-5-phosphate pyrophosphate phosphoribosyltransferase (OROTPT), EC 2.4.2.10
   Orotate + 5-Phospho-alpha-D-ribose 1-diphosphate -> Orotidine 5-phosphate + Diphosphate  (cytoplasm)
   Genes: 1214221.3.1013_13.peg

7. Orotidine-5-Phosphate Decarboxylase (OMPDC), EC 4.1.1.23
   H+ + Orotidine 5-phosphate -> CO2 + UMP  (cytoplasm)
   Genes: 1214221.3.686_14.peg

8. dihydroorotic acid (menaquinone-8) (DHORD5), EC 1.3.5.2
   (S)-dihydroorotate + Menaquinone 8 -> Menaquinol 8 + Orotate  (cytoplasm)
   Genes: 1214221.3.235_7.peg

9. yUMP synthetase (YUMPS), EC 4.2.1.70
   alpha-D-Ribose 5-phosphate + uracil <-> H2O + Pseudouridine 5-phosphate  (cytoplasm)
   Genes: (unknown gene and B441_RS0106185) or (unknown gene and B441_RS0104415 and unknown gene and (B441_RS0107740 or B441_RS0101810) and unknown genes